Pathway: Metabolic pathways - Sturnira hondurensis (part 13 of 13)
KEGG pathway shon01100
Organism: Sturnira hondurensis (Eukaryotes > Animals > Mammals > Chiroptera)
Derived from the reference map by orthology, which does not show that the pathway is active here.

## Further reactions
* 9(10)-EpOME <=> Linoleate. Linoleate + Oxygen + NADPH + H+ <=> 9(10)-EpOME + NADP+ + H2O (R07055, EC 1.14.14.1). Catalysed by cytochrome P450 family 1 subfamily A2: 118987676; cytochrome P450 family 2 subfamily C: 118988005, 118999525.
* 12(13)-EpOME <=> Linoleate. Linoleate + Oxygen + NADPH + H+ <=> 12(13)-EpOME + NADP+ + H2O (R07056, EC 1.14.14.1). Catalysed by cytochrome P450 family 1 subfamily A2: 118987676; cytochrome P450 family 2 subfamily C: 118988005, 118999525.
* 1-(1-Alkenyl)-sn-glycero-3-phosphoethanolamine <=> O-1-Alk-1-enyl-2-acyl-sn-glycero-3-phosphoethanolamine. O-1-Alk-1-enyl-2-acyl-sn-glycero-3-phosphoethanolamine + H2O <=> 1-(1-Alkenyl)-sn-glycero-3-phosphoethanolamine + Carboxylate (R07379, EC 3.1.1.4). Catalysed by secretory phospholipase A2: PLA2G12A, PLA2G2F, PLA2G2E, PLA2G5, PLA2G2C, PLA2G2D, PLA2G2A, PLA2G3, PLA2G1B, PLA2G12B, 119002062; phospholipase B1, membrane-associated: PLB1; cytosolic phospholipase A2: PLA2G4A; calcium-independent phospholipase A2: PLA2G6; HRAS-like suppressor 3: 118991645, 118991681.
* 1-(1-Alkenyl)-sn-glycero-3-phosphoethanolamine <=> 1-(1-Alkenyl)-sn-glycerol. 1-(1-Alkenyl)-sn-glycero-3-phosphoethanolamine + H2O <=> 1-(1-Alkenyl)-sn-glycerol + Ethanolamine phosphate (R07380, EC 3.1.4.-). Catalysed by ectonucleotide pyrophosphatase/phosphodiesterase family member 6: ENPP6 (118993069).
* 1-(1-Alkenyl)-sn-glycero-3-phosphoethanolamine <=> 1-(1-Alkenyl)-sn-glycero-3-phosphate. 1-(1-Alkenyl)-sn-glycero-3-phosphoethanolamine + H2O <=> 1-(1-Alkenyl)-sn-glycero-3-phosphate + Ethanolamine (R07388, EC 3.1.4.39). Catalysed by ectonucleotide pyrophosphatase/phosphodiesterase family member 2: ENPP2 (118988626); lysophospholipase D: GDPD3 (119000424), GDPD1 (119003667).
* 4-Fluoromuconolactone <=> 2-Maleylacetate. 4-Fluoromuconolactone + H2O <=> 2-Maleylacetate + Hydrofluoric acid (R08121, EC 3.1.1.45). Catalysed by carboxymethylenebutenolidase: 118984770, CMBL.
* 9-cis-Retinol <=> 9-cis-Retinal. 9-cis-Retinol + NAD+ <=> 9-cis-Retinal + NADH + H+ (R08382, EC 1.1.1.315). Catalysed by 11-cis-retinol dehydrogenase / 3alpha-hydroxysteroid dehydrogenase: RDH5.
* 9-cis-Retinal <=> 9-cis-Retinoic acid. 9-cis-Retinal + Oxygen + H2O <=> 9-cis-Retinoic acid + Hydrogen peroxide (R08384, EC 1.2.3.1). Catalysed by aldehyde oxidase: 118985255, AOX1.
* 9-cis-Retinal <=> 9-cis-Retinoic acid. 9-cis-Retinal + NAD+ + H2O <=> 9-cis-Retinoic acid + NADH + H+ (R08385, EC 1.2.1.36). Catalysed by retinal dehydrogenase: ALDH1A3, ALDH1A2, ALDH1A1.
* 9-cis-Retinol <=> 9-cis-Retinal. 9-cis-Retinol + NADP+ <=> 9-cis-Retinal + NADPH + H+ (R08383, EC 1.1.1.-). Catalysed by dehydrogenase/reductase SDR family member 4: 118980798; retinol dehydrogenase 11: RDH11; retinol dehydrogenase 12: RDH12.
* 5alpha-Pregnane-3,20-dione <=> Allopregnanolone. 5alpha-Pregnane-3,20-dione + NADPH + H+ <=> Allopregnanolone + NADP+ (R08957, EC 1.1.1.213). Catalysed by aldo-keto reductase family 1 member C3: 118977133.
* Allopregnanolone <=> 5alpha-Pregnane-3alpha,17alpha-diol-20-one. Allopregnanolone + [Reduced NADPH---hemoprotein reductase] + Oxygen <=> 5alpha-Pregnane-3alpha,17alpha-diol-20-one + [Oxidized NADPH---hemoprotein reductase] + H2O (R13213, EC 1.14.14.19). Catalysed by steroid 17alpha-monooxygenase / 17alpha-hydroxyprogesterone deacetylase: CYP17A1.
* 5alpha-Pregnan-20alpha-ol-3-one <=> 5alpha-Pregnane-3alpha,20alpha-diol. 5alpha-Pregnan-20alpha-ol-3-one + NADPH + H+ <=> 5alpha-Pregnane-3alpha,20alpha-diol + NADP+ (R08960, EC 1.1.1.213). Catalysed by aldo-keto reductase family 1 member C3: 118977133.
* N-Acetyl-D-galactosamine <=> N-Acetyl-alpha-D-galactosamine 1-phosphate. N-Acetyl-D-galactosamine + ATP <=> N-Acetyl-alpha-D-galactosamine 1-phosphate + ADP (R08967, EC 2.7.1.157). Catalysed by N-acetylgalactosamine kinase: GALK2 (118992603).
* Links Long-chain acyl-CoA and CoA. Long-chain acyl-CoA + H2O <=> Long-chain fatty acid + CoA (R09450, EC 3.1.2.2). Catalysed by acyl-coenzyme A thioesterase 1/2/4: 118976680; acyl-coenzyme A thioesterase THEM4: THEM4 (118996801); acyl-coenzyme A thioesterase 7: ACOT7; acyl-coenzyme A thioesterase THEM5: THEM5 (118996800); acyl-coenzyme A thioesterase MBLAC2: MBLAC2 (118977242).
* FADH2 <=> FAD. FAD + NADPH + H+ <=> FADH2 + NADP+ (R09520, EC 1.5.1.30). Catalysed by biliverdin reductase / flavin reductase: BLVRB.
* Phosphatidylinositol-3,4,5-trisphosphate <=> 1-Phosphatidyl-1D-myo-inositol 3,4-bisphosphate. Phosphatidylinositol-3,4,5-trisphosphate + H2O <=> 1-Phosphatidyl-1D-myo-inositol 3,4-bisphosphate + Orthophosphate (R09827, EC 3.1.3.36, 3.1.3.86). Catalysed by inositol polyphosphate 5-phosphatase INPP5B/F: INPP5B, OCRL; phosphatidylinositol-3,4,5-trisphosphate 5-phosphatase 1: INPP5D (118999136); phosphatidylinositol-3,4,5-trisphosphate 5-phosphatase 2: INPPL1 (119002620); inositol polyphosphate 5-phosphatase INPP5E: INPP5E; synaptojanin: SYNJ2, SYNJ1.
* Leukotriene C4 <=> Leukotriene D4. Leukotriene C4 + H2O <=> Leukotriene D4 + L-Glutamate (R09875, EC 3.4.19.14). Catalysed by gamma-glutamyltranspeptidase / glutathione hydrolase / leukotriene-C4 hydrolase: GGT5, GGT1.
* 2,3-Epoxymenaquinone <=> Menaquinol. 2,3-Epoxymenaquinone + Gla protein + H2O <=> Menaquinol + Gla protein precursor + CO2 + Oxygen (R09991, EC 4.1.1.90). Catalysed by vitamin K-dependent gamma-carboxylase: GGCX.
* 2,3-Epoxymenaquinone <=> Menaquinone. 2,3-Epoxymenaquinone + Dithiothreitol <=> Menaquinone + Oxidized dithiothreitol + H2O (R09992, EC 1.17.4.4). Catalysed by vitamin-K-epoxide reductase (warfarin-sensitive): VKORC1L1.
* Linamarin <=> Acetone cyanohydrin. Linamarin + H2O <=> Acetone cyanohydrin + beta-D-Glucose (R10040, EC 3.2.1.21). Catalysed by beta-glucosidase: 119000884; beta-glucosidase: 118986183.
* N-Acetylaspartylglutamylglutamate <=> N-Acetylaspartylglutamate. N-Acetylaspartylglutamylglutamate + H2O <=> N-Acetylaspartylglutamate + L-Glutamate (R10688, EC 3.4.17.21). Catalysed by glutamate carboxypeptidase II (folate hydrolase 1): FOLH1B (118984760).
* N-Acetylaspartylglutamate <=> N-Acetyl-L-aspartate. ATP + N-Acetyl-L-aspartate + L-Glutamate <=> ADP + Orthophosphate + N-Acetylaspartylglutamate (R10678, EC 6.3.2.41, 6.3.2.42). Catalysed by beta-citrylglutamate/N-acetylaspartylglutamate synthase: RIMKLB; N-acetylaspartylglutamate/N-acetylaspartylglutamylglutamate synthase: RIMKLA (118977580).
* N-Acetylaspartylglutamate <=> N-Acetyl-L-aspartate. N-Acetylaspartylglutamate + H2O <=> N-Acetyl-L-aspartate + L-Glutamate (R10687, EC 3.4.17.21). Catalysed by glutamate carboxypeptidase II (folate hydrolase 1): FOLH1B.
* N-Acetylaspartylglutamylglutamate <=> N-Acetylaspartylglutamate. ATP + N-Acetylaspartylglutamate + L-Glutamate <=> ADP + Orthophosphate + N-Acetylaspartylglutamylglutamate (R10693, EC 6.3.2.42). Catalysed by N-acetylaspartylglutamate/N-acetylaspartylglutamylglutamate synthase: RIMKLA.
* Very-long-chain (3R)-3-hydroxyacyl-CoA <=> Very-long-chain 3-oxoacyl-CoA. Very-long-chain (3R)-3-hydroxyacyl-CoA + NADP+ <=> Very-long-chain 3-oxoacyl-CoA + NADPH + H+ (R10826, EC 1.1.1.330). Catalysed by 17beta-estradiol 17-dehydrogenase / very-long-chain 3-oxoacyl-CoA reductase: 118996351, HSD17B12.
* Very-long-chain (3R)-3-hydroxyacyl-CoA <=> Very-long-chain trans-2,3-dehydroacyl-CoA. Very-long-chain (3R)-3-hydroxyacyl-CoA <=> Very-long-chain trans-2,3-dehydroacyl-CoA + H2O (R10827, EC 4.2.1.134). Catalysed by very-long-chain (3R)-3-hydroxyacyl-CoA dehydratase: HACD2 (118990735), HACD3 (118992325), HACD1 (118997144), HACD4 (118997998).
* 1-Phosphatidyl-1D-myo-inositol 3,5-bisphosphate <=> 1-Phosphatidyl-1D-myo-inositol 5-phosphate. 1-Phosphatidyl-1D-myo-inositol 3,5-bisphosphate + H2O <=> 1-Phosphatidyl-1D-myo-inositol 5-phosphate + Orthophosphate (R10928, EC 3.1.3.95). Catalysed by myotubularin: MTM1; myotubularin-related protein 1/2: MTMR2 (118975667), MTMR1 (118996374); myotubularin-related protein 3/4: MTMR3 (118991275), MTMR4 (119003726); myotubularin-related protein 6/7/8: MTMR8 (118986946), MTMR7 (118993109), MTMR6 (118995784); myotubularin-related protein 14: MTMR14 (118993354).
* 1-Phosphatidyl-1D-myo-inositol 5-phosphate <=> 1-Phosphatidyl-D-myo-inositol 4,5-bisphosphate. ATP + 1-Phosphatidyl-1D-myo-inositol 5-phosphate <=> ADP + 1-Phosphatidyl-D-myo-inositol 4,5-bisphosphate (R05803, EC 2.7.1.149). Catalysed by 1-phosphatidylinositol-5-phosphate 4-kinase: PIP4K2C (118975908), PIP4K2B (118978016), PIP4K2A (118995173).
* (S)-2-Aminobutanoate <=> 2-Oxobutanoate. (S)-2-Aminobutanoate + 2-Oxoglutarate <=> 2-Oxobutanoate + L-Glutamate (R10991, EC 2.6.1.42). Catalysed by branched-chain amino acid aminotransferase: BCAT1.
* (S)-2-Aminobutanoate <=> 2-Oxobutanoate. L-Alanine + 2-Oxobutanoate <=> Pyruvate + (S)-2-Aminobutanoate (R10992, EC 2.6.1.44). Catalysed by alanine-glyoxylate transaminase / (R)-3-amino-2-methylpropionate-pyruvate transaminase: AGXT2.
* (S)-2-Aminobutanoate <=> gamma-L-Glutamyl-L-2-aminobutyrate. ATP + L-Glutamate + (S)-2-Aminobutanoate <=> ADP + Orthophosphate + gamma-L-Glutamyl-L-2-aminobutyrate (R10993, EC 6.3.2.2). Catalysed by glutamate---cysteine ligase catalytic subunit: GCLC; glutamate---cysteine ligase regulatory subunit: GCLM.
* gamma-L-Glutamyl-L-2-aminobutyrate <=> Ophthalmate. ATP + gamma-L-Glutamyl-L-2-aminobutyrate + Glycine <=> ADP + Orthophosphate + Ophthalmate (R10994, EC 6.3.2.3). Catalysed by glutathione synthase: GSS.
* Isomaltose <=> D-Glucose. Isomaltose + H2O <=> alpha-D-Glucose + D-Glucose (R01718, EC 3.2.1.10). Catalysed by sucrase-isomaltase: SI.
* 1-Phosphatidyl-1D-myo-inositol 3,5-bisphosphate <=> 1-Phosphatidyl-1D-myo-inositol 3-phosphate. 1-Phosphatidyl-1D-myo-inositol 3,5-bisphosphate + H2O <=> 1-Phosphatidyl-1D-myo-inositol 3-phosphate + Orthophosphate (R12124, EC 3.1.3.-). Catalysed by phosphatidylinositol 3,5-bisphosphate 5-phosphatase: FIG4 (119000168).
* Polyprenol <=> Dolichol. Dolichol + NADP+ <=> Polyprenol + NADPH + H+ (R12299, EC 1.3.1.94). Catalysed by 3-oxo-5-alpha-steroid 4-dehydrogenase 3 / polyprenol reductase: SRD5A3.
* Dolichol <=> Dolichyl phosphate. CTP + Dolichol <=> CDP + Dolichyl phosphate (R01018, EC 2.7.1.108). Catalysed by dolichol kinase: DOLK (118980261).
* Dolichol <=> Dolichal. Dolichol + NADP+ <=> Dolichal + NADPH + H+ (R13403, EC 1.1.1.441). Catalysed by polyprenol dehydrogenase [NAD(P)H]: DHRSX (118974314).
* Dolichal <=> ditrans,polycis-Polyprenal. Dolichal + NADP+ <=> ditrans,polycis-Polyprenal + NADPH + H+ (R13444, EC 1.3.1.94). Catalysed by 3-oxo-5-alpha-steroid 4-dehydrogenase 3 / polyprenol reductase: SRD5A3.
* C22972 <=> C22966 + Hexadecanoic acid. C22972 + H2O <=> C22966 + Hexadecanoic acid (R12687, EC 3.-.-.-). Catalysed by GPI inositol-deacylase: PGAP1.
* C22966 <=> C22967. C22966 + H2O <=> C22967 + Unsaturated fatty acid (R13395, EC 3.1.1.-). Catalysed by post-GPI attachment to proteins factor 3: PGAP3.
* Daidzin <=> Daidzein. Daidzin + H2O <=> Daidzein + beta-D-Glucose (R13051, EC 3.2.1.21). Catalysed by beta-glucosidase: 118986183.
* Sialyl-3-paragloboside <=> IV4GalNAcb-SPG ganglioside. Sialyl-3-paragloboside + UDP-N-acetyl-D-galactosamine <=> IV4GalNAcb-SPG ganglioside + UDP (R13169, EC 2.4.1.165). Catalysed by beta-1,4-N-acetylgalactosaminyltransferase 2: B4GALNT2 (118978108).
* Globo-H <=> Globo-A. Globo-H + UDP-N-acetyl-D-galactosamine <=> Globo-A + UDP (R13171, EC 2.4.1.40). Catalysed by histo-blood group ABO system transferase: ABO.
* Globo-H <=> Globo-B. Globo-H + UDP-D-galactose <=> Globo-B + UDP (R13172, EC 2.4.1.37). Catalysed by histo-blood group ABO system transferase: ABO.
* 5alpha-Pregnane-3,20-dione <=> 5alpha-Pregnan-17alpha-ol-3,20-dione. 5alpha-Pregnane-3,20-dione + [Reduced NADPH---hemoprotein reductase] + Oxygen <=> 5alpha-Pregnan-17alpha-ol-3,20-dione + [Oxidized NADPH---hemoprotein reductase] + H2O (R13212, EC 1.14.14.19). Catalysed by steroid 17alpha-monooxygenase / 17alpha-hydroxyprogesterone deacetylase: CYP17A1.
* (GlcN)1 (Man)3 (EtN)2 (P)2 (protein)1 (Ino-P)1 <=> (GalNAc)1 (GlcN)1 (Man)3 (EtN)2 (P)2 (protein)1 (Ino-P)1. UDP-N-acetyl-D-galactosamine + G13046 <=> UDP + G13350 (R13390). Catalysed by post-GPI attachment to proteins factor 4: PGAP4 (118979777).
* (GalNAc)1 (GlcN)1 (Man)3 (EtN)2 (P)2 (protein)1 (Ino-P)1 <=> (Gal)1 (GalNAc)1 (GlcN)1 (Man)3 (EtN)2 (P)2 (protein)1 (Ino-P)1. UDP-D-galactose + G13350 <=> UDP + G13351 (R13391, EC 2.4.1.62). Catalysed by ganglioside galactosyltransferase: B3GALT4.
* Polyprenol <=> ditrans,polycis-Polyprenal. Polyprenol + NAD+ <=> ditrans,polycis-Polyprenal + NADH + H+ (R13402, EC 1.1.1.441). Catalysed by polyprenol dehydrogenase [NAD(P)H]: DHRSX.
* 21-Deoxycortisol <=> 11beta-Hydroxyandrost-4-ene-3,17-dione. 21-Deoxycortisol + [Reduced NADPH---hemoprotein reductase] + Oxygen <=> 11beta-Hydroxyandrost-4-ene-3,17-dione + Acetate + [Oxidized NADPH---hemoprotein reductase] + H2O (R13460, EC 1.14.14.32). Catalysed by steroid 17alpha-monooxygenase / 17alpha-hydroxyprogesterone deacetylase: CYP17A1.
* Acyl-[acyl-carrier protein] + Malonyl-[acyl-carrier protein] <=> 3-Oxoacyl-[acyl-carrier protein] + CO2 + Acyl-carrier protein (R02768, EC 2.3.1.179). Catalysed by 3-oxoacyl-[acyl-carrier-protein] synthase II: OXSM.

## Other genes on the map
* UQCRFS1 (119001162): ubiquinol-cytochrome c reductase iron-sulfur subunit [K00411; EC 7.1.1.8]
* CYC1 (118988848): ubiquinol-cytochrome c reductase cytochrome c1 subunit [K00413]
* UQCRC1 (118989510): ubiquinol-cytochrome c reductase core subunit 1 [K00414]
* UQCRC2 (118993412): ubiquinol-cytochrome c reductase core subunit 2 [K00415]
* UQCRH (118982438): ubiquinol-cytochrome c reductase subunit 6 [K00416]
* 118993424: ubiquinol-cytochrome c reductase subunit 8 [K00418]
* UQCR10 (118991273): ubiquinol-cytochrome c reductase subunit 9 [K00419]
* UQCR11 (118984427): ubiquinol-cytochrome c reductase subunit 10 [K00420]
* SCD5 (118979541): stearoyl-CoA desaturase (Delta-9 desaturase) [K00507; EC 1.14.19.1]
* SCD (118999515): stearoyl-CoA desaturase (Delta-9 desaturase) [K00507; EC 1.14.19.1]
* B3GAT1 (118975232): galactosylgalactosylxylosylprotein 3-beta-glucuronosyltransferase 1 isoform X1 [K00735; EC 2.4.1.135]
* ST6GAL2 (119003878): beta-galactoside alpha-2,6-sialyltransferase 2 [K00779; EC 2.4.3.1]
* ATP4A (118982540): H+/K+-exchanging ATPase subunit alpha [K01542; EC 7.2.2.19]
* ATP4B (118984262): H+/K+-exchanging ATPase subunit beta [K01543; EC 7.2.2.19]
* ATP12A (118980541): non-gastric H+/K+-exchanging ATPase [K01544; EC 7.2.2.19]
* GLCE (118992362): heparosan-N-sulfate-glucuronate 5-epimerase [K01793; EC 5.1.3.17]
* ATP5PB (118981897): F-type H+-transporting ATPase subunit b [K02127]
* ATP5MC1 (118978157): F-type H+-transporting ATPase subunit c [K02128]
* ATP5MC3 (118985681): F-type H+-transporting ATPase subunit c [K02128]
* 119000326: F-type H+-transporting ATPase subunit c [K02128]
* ATP5ME (118988107): F-type H+-transporting ATPase subunit e [K02129]
* ATP5MF (118974806): F-type H+-transporting ATPase subunit f [K02130]
* 118974840: F-type H+-transporting ATPase subunit f [K02130]
* ATP5PF (119000221): F-type H+-transporting ATPase subunit 6 [K02131]
* ATP5F1A (118978312): F-type H+-transporting ATPase subunit alpha [K02132]
* ATP5F1B (118975905): F-type H+-transporting ATPase subunit beta [K02133; EC 7.1.2.2]
* ATP5F1D (118984414): F-type H+-transporting ATPase subunit delta [K02134]
* ATP5F1E (118996548): F-type H+-transporting ATPase subunit epsilon [K02135]
* ATP5F1C (119000827): F-type H+-transporting ATPase subunit gamma [K02136]
* ATP5PO (118983256): F-type H+-transporting ATPase subunit O [K02137]
* 118990744: F-type H+-transporting ATPase subunit d [K02138]
* ATP5PD (119000813): F-type H+-transporting ATPase subunit d [K02138]
* 118980867: F-type H+-transporting ATPase subunit g [K02140]
* ATP5MG (118994758): F-type H+-transporting ATPase subunit g [K02140]
* ATP6V1H (118979336): V-type H+-transporting ATPase subunit H [K02144]
* ATP6V1A (118994737): V-type H+-transporting ATPase subunit A [K02145; EC 7.1.2.2]
* ATP6V0D1 (118983865): V-type H+-transporting ATPase subunit d [K02146]
* ATP6V0D2 (118989892): V-type H+-transporting ATPase subunit d [K02146]
* ATP6V1B2 (118975057): V-type proton ATPase subunit B, brain isoform [K02147]
* ATP6V1B1 (118988488): V-type proton ATPase subunit B, kidney isoform [K02147]
* ATP6V1C1 (118988579): V-type H+-transporting ATPase subunit C [K02148]
* ATP6V1C2 (118988764): V-type H+-transporting ATPase subunit C [K02148]
* ATP6V1D (118976649): V-type H+-transporting ATPase subunit D [K02149]
* ATP6V1E1 (118995132): V-type H+-transporting ATPase subunit E [K02150]
* ATP6V1E2 (119001257): V-type H+-transporting ATPase subunit E [K02150]
* ATP6V1F (118989169): V-type H+-transporting ATPase subunit F [K02151]
* ATP6V1G2 (118987589): V-type H+-transporting ATPase subunit G [K02152]
* ATP6V1G1 (118995961): V-type H+-transporting ATPase subunit G [K02152]
* ATP6V1G3 (119003919): V-type H+-transporting ATPase subunit G [K02152]
* ATP6V0E2 (118979490): V-type H+-transporting ATPase subunit e [K02153]
* ATP6V0E1 (118994959): V-type H+-transporting ATPase subunit e [K02153]
* ATP6V0A1 (118978125): V-type proton ATPase 116 kDa subunit a1 isoform X1 [K02154]
* ATP6V0A4 (118989098): V-type proton ATPase 116 kDa subunit a isoform X1 [K02154]
* ATP6V0A2 (118991018): V-type proton ATPase 116 kDa subunit a2 [K02154]
* TCIRG1 (118998381): V-type proton ATPase 116 kDa subunit a3 isoform X1 [K02154]
* ATP6V0C (118978799): V-type H+-transporting ATPase 16kDa proteolipid subunit [K02155]
* COX4I2 (118985334): cytochrome c oxidase subunit 4 isoform 2, mitochondrial [K02263]
* COX5A (118987745): cytochrome c oxidase subunit 5a [K02264]
* COX5B (118992966): cytochrome c oxidase subunit 5b [K02265]
* COX6B2 (118981375): cytochrome c oxidase subunit 6B2 isoform X1 [K02267]
* COX6B1 (118982535): cytochrome c oxidase subunit 6B1 [K02267]
* 118993463: cytochrome c oxidase subunit 6B1-like [K02267]
* COX7A1 (118982931): cytochrome c oxidase subunit 7A1, mitochondrial isoform X1 [K02270]
* COX7A2L (119001383): cytochrome c oxidase subunit 7A-related protein, mitochondrial [K02270]
* GNPDA2 (118978583): glucosamine-6-phosphate isomerase 2 isoform X1 [K02564; EC 3.5.99.6]
* 118990925: LOW QUALITY PROTEIN: glucosamine-6-phosphate isomerase 1-like [K02564; EC 3.5.99.6]
* GNPDA1 (118998615): glucosamine-6-phosphate isomerase 1 isoform X1 [K02564; EC 3.5.99.6]
* NDST1 (118986148): bifunctional heparan sulfate N-deacetylase\/N-sulfotransferase 1 [K02576; EC 3.5.1.-, 2.8.2.8]
* 118980021: bifunctional heparan sulfate N-deacetylase\/N-sulfotransferase 4 [K02577; EC 3.5.1.-, 2.8.2.8]
* NDST2 (118993494): bifunctional heparan sulfate N-deacetylase\/N-sulfotransferase 2 [K02577; EC 3.5.1.-, 2.8.2.8]
* SLC33A1 (118987480): acetyl-coenzyme A transporter 1 [K03372; EC 2.3.1.-]
* ATP6V0B (119003347): V-type H+-transporting ATPase 21kDa proteolipid subunit [K03661]
* ATP6AP1 (118994311): V-type H+-transporting ATPase S1 subunit [K03662]
* ST3GAL6 (118995824): type 2 lactosamine alpha-2,3-sialyltransferase isoform X1 [K03792; EC 2.4.3.6]
* NDUFS4 (118981681): NADH dehydrogenase (ubiquinone) Fe-S protein 4 [K03937]
* NDUFS5 (118977660): NADH dehydrogenase (ubiquinone) Fe-S protein 5 [K03938]
* NDUFS6 (118998660): NADH dehydrogenase (ubiquinone) Fe-S protein 6 [K03939]
* NDUFV3 (118984862): NADH dehydrogenase (ubiquinone) flavoprotein 3 [K03944]
* 118974657: NADH dehydrogenase (ubiquinone) 1 alpha subcomplex subunit 1 [K03945]
* NDUFA1 (119003015): NADH dehydrogenase (ubiquinone) 1 alpha subcomplex subunit 1 [K03945]
* NDUFA2 (118998148): NADH dehydrogenase (ubiquinone) 1 alpha subcomplex subunit 2 [K03946]
* NDUFA3 (119002999): NADH dehydrogenase (ubiquinone) 1 alpha subcomplex subunit 3 [K03947]
* COXFA4L2 (118975923): NADH dehydrogenase (ubiquinone) 1 alpha subcomplex subunit 4 [K03948]
* COXFA4 (118987316): NADH dehydrogenase (ubiquinone) 1 alpha subcomplex subunit 4 [K03948]
* NDUFA5 (118993990): NADH dehydrogenase (ubiquinone) 1 alpha subcomplex subunit 5 [K03949]
* NDUFA6 (119002465): NADH dehydrogenase (ubiquinone) 1 alpha subcomplex subunit 6 [K03950]
* NDUFA7 (118994063): NADH dehydrogenase (ubiquinone) 1 alpha subcomplex subunit 7 [K03951]
* NDUFA8 (118995992): NADH dehydrogenase (ubiquinone) 1 alpha subcomplex subunit 8 [K03952]
* NDUFA9 (118999948): NADH dehydrogenase (ubiquinone) 1 alpha subcomplex subunit 9 [K03953]
* NDUFA10 (119003066): NADH dehydrogenase (ubiquinone) 1 alpha subcomplex subunit 10 [K03954]
* NDUFAB1 (119003983): NADH dehydrogenase (ubiquinone) 1 alpha/beta subcomplex 1, acyl-carrier protein [K03955]
* NDUFA11 (118984550): NADH dehydrogenase (ubiquinone) 1 alpha subcomplex subunit 11 [K03956]
* NDUFB1 (118976705): NADH dehydrogenase (ubiquinone) 1 beta subcomplex subunit 1 [K03957]
* NDUFB2 (118989074): NADH dehydrogenase (ubiquinone) 1 beta subcomplex subunit 2 [K03958]
* 118981261: NADH dehydrogenase (ubiquinone) 1 beta subcomplex subunit 3 [K03959]
* NDUFB3 (118985249): NADH dehydrogenase (ubiquinone) 1 beta subcomplex subunit 3 [K03959]
* NDUFB4 (118986600): NADH dehydrogenase (ubiquinone) 1 beta subcomplex subunit 4 [K03960]
* NDUFB5 (118995672): NADH dehydrogenase (ubiquinone) 1 beta subcomplex subunit 5 [K03961]
* NDUFB6 (118979882): NADH dehydrogenase (ubiquinone) 1 beta subcomplex subunit 6 [K03962]
* NDUFB7 (118984074): NADH dehydrogenase (ubiquinone) 1 beta subcomplex subunit 7 [K03963]
* NDUFB8 (118999512): NADH dehydrogenase (ubiquinone) 1 beta subcomplex subunit 8 [K03964]
* NDUFB9 (118988663): NADH dehydrogenase (ubiquinone) 1 beta subcomplex subunit 9 [K03965]
* NDUFB10 (118978796): NADH dehydrogenase (ubiquinone) 1 beta subcomplex subunit 10 [K03966]
* NDUFC1 (118995456): NADH dehydrogenase (ubiquinone) 1 subunit C1 [K03967]
* 119003538: NADH dehydrogenase (ubiquinone) 1 subunit C1 [K03967]
* GPAA1 (118988828): GPI-anchor transamidase subunit GAA1 [K05289]
* PIGS (119003396): GPI-anchor transamidase subunit S [K05291]
* PIGT (118985529): GPI-anchor transamidase subunit T [K05292]
* PIGU (118985392): GPI-anchor transamidase subunit U [K05293]
* CYCS (118983604): cytochrome c [K08738]
* 118985954: cytochrome c-like [K08738]
* 119001286: cytochrome c-like [K08738]
* B4GALNT3 (119000001): beta-1,4-N-acetylgalactosaminyltransferase 3 [K09656; EC 2.4.1.244]
* B4GALNT4 (118982226): N-acetyl-beta-glucosaminyl-glycoprotein 4-beta-N-acetylgalactosaminyltransferase 1 isoform X1 [K09657; EC 2.4.1.244]
* CHST8 (118976354): carbohydrate sulfotransferase 8 [K09672; EC 2.8.2.-]
* CHST9 (118977365): carbohydrate sulfotransferase 9 [K09673; EC 2.8.2.-]
* CHST10 (118994193): carbohydrate sulfotransferase 10 isoform X1 [K09674; EC 2.8.2.-]
* B3GAT2 (118978741): galactosylgalactosylxylosylprotein 3-beta-glucuronosyltransferase 2 [K10157; EC 2.4.1.135]
* FADS1 (118996919): acyl-CoA (8-3)-desaturase (Delta-5 desaturase) [K10224; EC 1.14.19.44]
* NDUFB11 (118998292): NADH dehydrogenase (ubiquinone) 1 beta subcomplex subunit 11 [K11351]
* 118985575: NADH dehydrogenase (ubiquinone) 1 alpha subcomplex subunit 12 [K11352]
* 118995285: NADH dehydrogenase (ubiquinone) 1 alpha subcomplex subunit 12 [K11352]
* NDUFA12 (119002376): NADH dehydrogenase (ubiquinone) 1 alpha subcomplex subunit 12 [K11352]
* NDUFA13 (118975061): NADH dehydrogenase (ubiquinone) 1 alpha subcomplex subunit 13 [K11353]
* PDHX (118983167): dihydrolipoamide dehydrogenase-binding protein of pyruvate dehydrogenase complex [K13997]
* PFKFB1 (118981789): 6-phosphofructo-2-kinase/fructose-2, 6-bisphosphatase 1 isoform X1 [K19028; EC 2.7.1.105, 3.1.3.46]
* 119001033: 6-phosphofructo-2-kinase/fructose-2, 6-bisphosphatase 1-like [K19028; EC 2.7.1.105, 3.1.3.46]
* PFKFB2 (119001717): 6-phosphofructo-2-kinase/fructose-2, 6-bisphosphatase 2 isoform X1 [K19029; EC 2.7.1.105, 3.1.3.46]
* PFKFB4 (118989513): 6-phosphofructo-2-kinase/fructose-2, 6-bisphosphatase 4 isoform X1 [K19030; EC 2.7.1.105, 3.1.3.46]

## Modules complete in this genome
* Steroid hormone biosynthesis, cholesterol => pregnenolone => progesterone (M00107)
* C21-Steroid hormone biosynthesis, progesterone => cortisol/cortisone (M00109)
* C19/C18-Steroid hormone biosynthesis, pregnenolone => androstenedione => estrone (M00110)
* Serine biosynthesis, glycerate-3P => serine (M00020)
* GABA (gamma-Aminobutyrate) shunt (M00027)
* Thyroid hormone biosynthesis, tyrosine => triiodothyronine/thyroxine (M00043)
* C10-C20 isoprenoid biosynthesis, non-plant eukaryotes (M00367)
* Urea cycle (M00029)
* Methionine degradation (M00035)
* Ubiquinone biosynthesis, eukaryotes, 4-hydroxybenzoate + polyprenyl-PP => ubiquinone (M00128)
* Pyrimidine degradation, uracil => beta-alanine, thymine => 3-aminoisobutanoate (M00046)
* Adenine ribonucleotide biosynthesis, IMP => ADP,ATP (M00049)
* Guanine ribonucleotide biosynthesis, IMP => GDP,GTP (M00050)
* Pyrimidine ribonucleotide biosynthesis, UMP => UDP/UTP,CDP/CTP (M00052)
* Inositol phosphate metabolism, PI=> PIP2 => Ins(1,4,5)P3 => Ins(1,3,4,5)P4 (M00130)
* Inositol phosphate metabolism, Ins(1,3,4,5)P4 => Ins(1,3,4)P3 => myo-inositol (M00131)
* Polyamine biosynthesis, arginine => ornithine => putrescine (M00134)
* Lysine degradation, lysine => saccharopine => acetoacetyl-CoA (M00032)
* Deoxyribonucleotide biosynthesis, ADP/GDP/CDP/UDP => dATP/dGTP/dCTP/dUTP (M00053)
* Methionine salvage pathway (M00034)
* Leucine degradation, leucine => acetoacetate + acetyl-CoA (M00036)
* beta-Oxidation, acyl-CoA synthesis (M00086)
* GABA biosynthesis, eukaryotes, putrescine => GABA (M00135)
* Lactosylceramide biosynthesis (M00066)
* C1-unit interconversion, eukaryotes (M00141)
* Glycosaminoglycan biosynthesis, linkage tetrasaccharide (M00057)
* Glycosaminoglycan biosynthesis, chondroitin sulfate backbone (M00058)
* Glycosaminoglycan biosynthesis, heparan sulfate backbone (M00059)
* Cysteine biosynthesis, homocysteine + serine => cysteine (M00338)
* Melatonin biosynthesis, animals, tryptophan => serotonin => melatonin (M00037)
* Tryptophan metabolism, tryptophan => kynurenine => 2-aminomuconate (M00038)
* Catecholamine biosynthesis, tyrosine => dopamine => noradrenaline => adrenaline (M00042)
* Histidine degradation, histidine => N-formiminoglutamate => glutamate (M00045)
* Creatine pathway (M00047)
* NADH dehydrogenase (ubiquinone) Fe-S protein/flavoprotein complex, mitochondria (M00143)
* NADH dehydrogenase (ubiquinone) 1 alpha subcomplex (M00146)
* Succinate dehydrogenase (ubiquinone) (M00148)
* Citrate cycle, first carbon oxidation, oxaloacetate => 2-oxoglutarate (M00010)
* Citrate cycle, second carbon oxidation, 2-oxoglutarate => oxaloacetate (M00011)
* Glycolysis, core module involving three-carbon compounds (M00002)
* Gluconeogenesis, oxaloacetate => fructose-6P (M00003)
* Pentose phosphate pathway (Pentose phosphate cycle) (M00004)
* PRPP biosynthesis, ribose-5P => PRPP (M00005)
* Pentose phosphate pathway, oxidative phase, glucose-6P => ribulose-5P (M00006)
* Glycolysis (Embden-Meyerhof pathway), glucose => pyruvate (M00001)
* Glutathione biosynthesis, glutamate => glutathione (M00118)
* Fatty acid elongation in endoplasmic reticulum (M00415)
* Pentose phosphate pathway, non-oxidative phase, fructose-6P => ribose-5P (M00007)
* Citrate cycle (TCA cycle, Krebs cycle) (M00009)
* Cholecalciferol biosynthesis (M00103)
* Conjugated bile acid biosynthesis, cholate => taurocholate/glycocholate (M00106)
* Glucuronate pathway (uronate pathway) (M00014)
* Proline biosynthesis, glutamate => proline (M00015)
* Coenzyme A biosynthesis, pantothenate => CoA (M00120)
* C5 isoprenoid biosynthesis, mevalonate pathway (M00095)
* Acylglycerol degradation (M00098)
* Sphingosine biosynthesis (M00099)
* Sphingosine degradation (M00100)
* Cholesterol biosynthesis, FPP => cholesterol (M00101)
* Propanoyl-CoA metabolism, propanoyl-CoA => succinyl-CoA (M00741)
* UDP-Glc biosynthesis, Glc => UDP-Glc (M00549)
* Betaine biosynthesis, choline => betaine (M00555)
* Glycine cleavage system (M00621)
* Sulfoglycolipids biosynthesis, ceramide/1-alkyl-2-acylglycerol => sulfatide/seminolipid (M00067)
* Glycosphingolipid biosynthesis, globo-series, LacCer => Gb4Cer (M00068)
* Glycosphingolipid biosynthesis, ganglio series, LacCer => GT3 (M00069)
* Glycosphingolipid biosynthesis, lacto-series, LacCer => Lc4Cer (M00070)
* Glycosphingolipid biosynthesis, neolacto-series, LacCer => nLc4Cer (M00071)
* N-glycosylation by oligosaccharyltransferase (M00072)
* N-glycan precursor trimming (M00073)
* N-glycan biosynthesis, complex type (M00075)
* Dermatan sulfate degradation (M00076)
* Chondroitin sulfate degradation (M00077)
* V-type ATPase, eukaryotes (M00160)
* Heparan sulfate degradation (M00078)
* Keratan sulfate degradation (M00079)
* Fatty acid biosynthesis, initiation (M00082)
* Fatty acid biosynthesis, elongation (M00083)
* Pyruvate oxidation, pyruvate => acetyl-CoA (M00307)
* Fatty acid elongation in mitochondria (M00085)
* beta-Oxidation (M00087)
* Triacylglycerol biosynthesis (M00089)
* Phosphatidylcholine (PC) biosynthesis, choline => PC (M00090)
* Phosphatidylcholine (PC) biosynthesis, PE => PC (M00091)
* Phosphatidylethanolamine (PE) biosynthesis, ethanolamine => PE (M00092)
* Ceramide biosynthesis (M00094)
* beta-Oxidation, peroxisome, VLCFA (M00861)
* Fatty acid biosynthesis in mitochondria, animals (M00873)
* Heme biosynthesis, animals and fungi, glycine => heme (M00868)
* Tetrahydrobiopterin biosynthesis, GTP => BH4 (M00842)
* Arginine biosynthesis, ornithine => arginine (M00844)
* Glycogen degradation, glycogen => glucose-6P (M00855)
* Glycogen biosynthesis, glucose-1P => glycogen/starch (M00854)
* Molybdenum cofactor biosynthesis, GTP => molybdenum cofactor (M00880)
* UDP-GlcNAc biosynthesis, eukaryotes, Fru-6P => UDP-GlcNAc (M00892)
* O-glycan biosynthesis, mannose type (core M3) (M00872)
* beta-Oxidation, peroxisome, tri/dihydroxycholestanoyl-CoA => choloyl/chenodeoxycholoyl-CoA (M00862)
* Pyrimidine deoxyribonucleotide biosynthesis, UDP => dTTP (M00938)
* Proline metabolism (M00972)
* Guanine ribonucleotide degradation, GMP => Urate (M00959)
* CMP-Neu5Ac/Neu5Gc biosynthesis, animals, UDP-GlcNAc => CMP-Neu5Ac => CMP-Neu5Gc (M00955)
* Betaine metabolism, animals, betaine => glycine (M00974)
* Adenine ribonucleotide degradation, AMP => Urate (M00958)
* NAD biosynthesis, tryptophan => quinolinate => NAD (M00912)
* GDP-L-Fuc biosynthesis, GDP-Man => GDP-L-Fuc (M01016)
* GPI-anchor remodeling (M00983)
* UDP-GlcNAc biosynthesis, GlcNAc => UDP-GlcNAc (M01003)
* GDP-Man biosynthesis, Man => GDP-Man (M01015)
* GDP-L-Fuc biosynthesis, L-Fuc => GDP-L-Fuc (M01001)
* GDP-Man biosynthesis, Fru-6P => GDP-Man (M01000)
* C19-Steroid hormone biosynthesis, pregnenolone => testosterone => dihydrotestosterone (M00976)
